model_uvarum (saranicolesousa/S4WC): alginate biosynthesis II (bacterial)
Organism: an organism or community that the file does not name
1 reaction.
The model file names no subsystems; reactions are grouped by the subsystem or pathway that their identifiers have in BiGG, VMH, KEGG or MetaCyc, so a group may be only a fragment of its pathway.

Boundary reactions, extracellular space, leaves the system: Acetic ester.